pyrimidine conversions in Ruegeria pomeroyi
Subsystem of Silicibacter_pomeroyi_DSS-3_SEED_model (yw595/SEED), a genome-scale metabolic model of Ruegeria pomeroyi. It holds 29 reactions and 14 genes.

reaction | equation | compartment | EC | gene rule | PMID
2',3'-Cyclic UMP 3'-nucleotidohydrolase | H2O + 2',3'-Cyclic UMP => 3'-UMP | cytosol | 3.1.4.16 | peg.3991 | -
ATP:CMP phosphotransferase | ATP + CMP <=> ADP + CDP | cytosol | 2.7.4.14, 2.7.4.25 | peg.241 | -
ATP:nucleoside-diphosphate phosphatransferase | ATP + CDP <=> ADP + CTP | cytosol | 2.7.4.6 | peg.2833 | -
UTP:ammonia ligase(ADP-forming) | ATP + NH3 + UTP <=> ADP + Phosphate + CTP + 2 H+ | cytosol | 6.3.4.2 | peg.1723 | -
CTP aminohydrolase | H2O + CTP + H+ => NH3 + UTP | cytosol | 3.5.4.13 | peg.2887 | -
UTP:ammonia ligase(ADP-forming) | H2O + ATP + L-Glutamine + UTP => ADP + Phosphate + L-Glutamate + CTP + 2 H+ | cytosol | 6.3.4.2 | peg.1723 | -
ATP:nucleoside-diphosphate phosphatransferase | ATP + UDP <=> ADP + UTP | cytosol | 2.7.4.6 | peg.2833 | -
ATP:nucleoside-diphosphate phosphatransferase | ATP + IDP <=> ADP + ITP | cytosol | 2.7.4.6 | peg.2833 | -
5-Methylcytosine aminohydrolase | H2O + H+ + 5-Methylcytosine => NH3 + Thymine | cytosol | 3.5.4.1 | peg.3458 | -
Thymidine:orthophosphate deoxyribosyltransferase | Phosphate + H+ + Thymidine <=> Thymine + deoxyribose-1-phosphate | cytosol | 2.4.2.2, 2.4.2.4 | peg.2995 | -
deoxyuridine:orthophosphate 2-deoxy-D-ribosyltransferase | Phosphate + H+ + Deoxyuridine <=> Uracil + deoxyribose-1-phosphate | cytosol | 2.4.2.1 | peg.1250 | -
UMP:pyrophosphate phosphoribosyltransferase | Uracil + PRPP => PPi + UMP | cytosol | 2.4.2.9 | peg.2992 | -
Uridine 5'-monophosphate phosphohydrolase | H2O + UMP => Phosphate + H+ + Uridine | cytosol | 3.1.3.5 | peg.2970 | -
2'-Deoxycytidine 5'-monophosphate phosphohydrolase | H2O + dCMP => Phosphate + H+ + Deoxycytidine | cytosol | 3.1.3.5 | peg.2970 | -
Deoxycytidine aminohydrolase | H2O + H+ + Deoxycytidine => NH3 + Deoxyuridine | cytosol | 3.5.4.5 | peg.2996 | -
ATP:deoxyuridine 5'-phosphotransferase | ATP + Deoxyuridine <=> ADP + dUMP | cytosol | 2.7.1.21 | peg.1335 | -
TRDR | NADPH + H+ + trdox <=> NADP + trdrd | cytosol | 1.8.1.9 | peg.860 | -
ATP:CMP phosphotransferase | ATP + dCMP <=> ADP + dCDP | cytosol | 2.7.4.14, 2.7.4.25 | peg.241 | -
ATP:nucleoside-diphosphate phosphatransferase | ATP + dCDP <=> ADP + dCTP | cytosol | 2.7.4.6 | peg.2833 | -
dCTP aminohydrolase | H2O + H+ + dCTP => NH3 + dUTP | cytosol | 3.5.4.13 | peg.2887 | -
ATP:nucleoside-diphosphate phosphatransferase | ATP + dUDP <=> ADP + dUTP | cytosol | 2.7.4.6 | peg.2833 | -
2',3'-Cyclic CMP 3'-nucleotidohydrolase | H2O + 2',3'-Cyclic CMP => 3'-CMP | cytosol | 3.1.4.16 | peg.3991 | -
Cytosine aminohydrolase | H2O + H+ + Cytosine => NH3 + Uracil | cytosol | 3.5.4.1 | peg.3458 | -
Cytidine-5'-monophosphate phosphohydrolase | H2O + CMP => Phosphate + H+ + Cytidine | cytosol | 3.1.3.5 | peg.2970 | -
Cytidine aminohydrolase | H2O + H+ + Cytidine => NH3 + Uridine | cytosol | 3.5.4.5 | peg.2996 | -
ATP:dTMP phosphotransferase | ATP + dTMP <=> ADP + dTDP | cytosol | 2.7.4.9 | peg.3386 | -
ATP:nucleoside-diphosphate phosphatransferase | ATP + dTDP <=> ADP + TTP | cytosol | 2.7.4.6 | peg.2833 | -
ATP:thymidine 5'-phosphotransferase | ATP + Thymidine <=> ADP + dTMP | cytosol | 2.7.1.21 | peg.1335 | -
Thymidylate 5'-phosphohydrolase | H2O + dTMP => Phosphate + H+ + Thymidine | cytosol | 3.1.3.5 | peg.2970 | -

Genes: peg.2970, peg.3386, peg.3991, peg.241, peg.2833, peg.3458, peg.1335, peg.2996, peg.860, peg.2995, peg.2887, peg.1723, peg.2992, peg.1250